Lactobacillus rhamnosus strain 4B15 (Tjmoutinho/Lactobacillus): Geraniol degradation
Organism: Lacticaseibacillus rhamnosus
3 reactions and 1 gene.
The model file names no subsystems; reactions are grouped by the subsystem or pathway that their identifiers have in BiGG, VMH, KEGG or MetaCyc, so a group may be only a fragment of its pathway.

1. rxn07875 (rxn07875_c), EC 1.2.1.-, 1.2.1.86
   H2O + NAD + Geranial ⇌ NADH + 2 H+ + Geranic acid  (cytosol)
   Genes: 47715_._288_._peg_._1335

2. rxn07876 (rxn07876_c), EC 1.2.1.-
   H2O + NAD + (R)-(+)-Citronellal ⇌ NADH + 2 H+ + Citronellate  (cytosol)
   Genes: 47715_._288_._peg_._1335

3. rxn07885 (rxn07885_c), EC 1.2.1.-
   H2O + NAD + (S)-(-)-Citronellal ⇌ NADH + 2 H+ + Citronellate  (cytosol)
   Genes: 47715_._288_._peg_._1335